Exchange and demand reactions in Corynebacterium variabile DSM 44702
Subsystem of KBase model GCF_000179395.2, a genome-scale metabolic model of Corynebacterium variabile DSM 44702. It holds 99 reactions.

Boundary reactions, extracellular space, leaves the system: Gly-Gln; Amylotriose; BET; Gly-Cys; GABA; Cytosine; D-Mannitol; L-methionine R-oxide; Sulfoacetate; hexanesulfonate; Gly-Met; Taurine; Spermidine; Maltohexaose; L-Cysteate; gly-asp-L; Vitamin B12; N-Acetyl-D-glucosamine; Gly-Phe; Ornithine; Isethionate; Thiamin; D-Methionine; Sorbitol; Hg2+; Sucrose; Maltose; Nitrite; MOPS; Ala-His; Uracil; Ursin; Cys-Gly; H2S2O3; Ala-Gln; Cd2+; BIOT; Cbl; L-alanylglycine; Ala-Leu; L-Methionine S-oxide; L-Glutamate; GLUM; Pb; L-Methionine; Allantoin; CO2; Vitamin B12r; L-Arginine; Gly-Tyr; ala-L-asp-L; Gly-Leu; methanesulfonate; ala-L-glu-L; Nitrate; Ferrichrome; gly-glu-L; met-L-ala-L; L-Tyrosine; L-Tryptophan; gly-pro-L; PPi; Putrescine; TRHL; L-Proline; ethanesulfonate; Salicin; Dulcose; D-Mannose; L-Phenylalanine; L-Lactate; XAN; HYXN; butanesulfonate; Choline; Formate; ala-L-Thr-L; gly-asn-L; D-Fructose.

Boundary reactions, extracellular space, both ways: Ca2+; O2; H+; Sulfate; Cl-; Mn2+; fe3; K+; Co2+; Phosphate; Cu2+; Zn2+; Mg; D-Glucose; NH3; Na+; H2O.

Boundary reactions, cytosol, leaves the system: Biomass; glycogen(n-1); S-Adenosyl-4-methylthio-2-oxobutanoate.